RNA degradation - Heyndrickxia coagulans DSM 1 = ATCC 7050
KEGG pathway bcoa03018
Organism: Heyndrickxia coagulans DSM 1 = ATCC 7050 (Prokaryotes > Bacteria > Bacilli > Heyndrickxia)
Derived from the reference map by orthology, which does not show that the pathway is active here.
Class: Genetic Information Processing > Folding, sorting and degradation

Genes
* eno (BF29_1361): phosphopyruvate hydratase [K01689; EC 4.2.1.11]
* pnp (BF29_210): polyribonucleotide nucleotidyltransferase [K00962; EC 2.7.7.8]
* rnr (BF29_1358): ribonuclease R [K12573; EC 3.1.13.1]
* cshA (BF29_2000): DEAD-box ATP-dependent RNA helicase CshA [K05592; EC 5.6.2.7]
* recQ (BF29_2133): ATP-dependent DNA helicase RecQ [K03654; EC 5.6.2.4]
* BF29_636: ATP-dependent DNA helicase, RecQ family protein [K03654; EC 5.6.2.4]
* rho (BF29_2073): transcription termination factor Rho [K03628]
* rny (BF29_237): ribonuclease Y [K18682; EC 3.1.-.-]
* BF29_219: beta-CASP ribonuclease, RNase J family protein [K12574; EC 3.1.-.-]
* rnjA (BF29_4): ribonuclease J 1 [K12574; EC 3.1.-.-]
* pfkA (BF29_1045): 6-phosphofructokinase [K00850; EC 2.7.1.11]
* dnaK (BF29_801): chaperone protein DnaK [K04043]
* groL (BF29_1949): chaperonin GroL [K04077; EC 5.6.1.7]
* hfq (BF29_253): RNA chaperone Hfq [K03666]
